One subsystem of AGORA 1.03 Brevibacillus agri BAB-2500, a genome-scale metabolic model of Brevibacillus agri BAB-2500: 178 reactions and 28 genes (part 1 of 2).

1. 14-methyl-hexa-decanoyl-ACP[acyl-carrier-protein] transferase
   14-methyl-hexa-decanoyl-ACP + Coenzyme A ⇌ acyl carrier protein + fa12coa,Anteiso-C17:0 CoA Anteisoheptadecanoyl-CoA  (cytosol)
   Genes: g.25856.CDS.3297 or g.25856.CDS.4044 or g.25856.CDS.4481 or g.25856.CDS.4988

2. 2-methylbutanoyl-CoA[acyl-carrier-protein] transferase
   2-methylbutanoyl-CoA(4-) + acyl carrier protein ⇌ 2-methylbutanoyl-ACP,2-methylbutyryl-ACP + Coenzyme A  (cytosol)
   Genes: g.25856.CDS.3297 or g.25856.CDS.4044 or g.25856.CDS.4481 or g.25856.CDS.4988

3. 12-methyl-tetra-decanoyl-ACP[acyl-carrier-protein] transferase
   12-methyl-tetra-decanoyl-ACP + Coenzyme A ⇌ acyl carrier protein + fa4coa,Anteiso-C15:0 CoA Anteisopentadecanoyl-CoA  (cytosol)
   Genes: g.25856.CDS.4044 or g.25856.CDS.4481 or g.25856.CDS.4988 or g.25856.CDS.3297

4. 2-methylpropionyl-CoA[acyl-carrier-protein] transferase
   acyl carrier protein + isobutyryl-CoA(4-) ⇌ 2-methylpropionyl-ACP,isobutyryl-ACP + Coenzyme A  (cytosol)
   Genes: g.25856.CDS.4044 or g.25856.CDS.4481 or g.25856.CDS.4988 or g.25856.CDS.3297

5. 14-methyl-pentadecanoyl-ACP[acyl-carrier-protein] transferase
   14-methyl-pentadecanoyl-ACP + Coenzyme A ⇌ acyl carrier protein + fa6coa,Iso-C16:0 CoA Isohexadecanoyl-CoA  (cytosol)
   Genes: g.25856.CDS.3297 or g.25856.CDS.4481 or g.25856.CDS.4988 or g.25856.CDS.4044

6. 15-methyl-hexa-decanoyl-ACP[acyl-carrier-protein] transferase
   15-methyl-hexa-decanoyl-ACP + Coenzyme A ⇌ acyl carrier protein + fa11coa, Iso-C17:0 CoA Isoheptadecanoyl-CoA  (cytosol)
   Genes: g.25856.CDS.4044 or g.25856.CDS.4481 or g.25856.CDS.4988 or g.25856.CDS.3297

7. 13-methyl-tetra-decanoyl-ACP[acyl-carrier-protein] transferase
   13-methyl-tetra-decanoyl-ACP + Coenzyme A ⇌ acyl carrier protein + fa3coa,Iso-C15:0 CoA Isopentadecanoyl-CoA  (cytosol)
   Genes: g.25856.CDS.3297 or g.25856.CDS.4044 or g.25856.CDS.4481 or g.25856.CDS.4988

8. 12-methyl-tridecanoyl-ACP[acyl-carrier-protein] transferase
   12-methyl-tridecanoyl-ACP + Coenzyme A ⇌ acyl carrier protein + fa1coa,Iso-C14:0 CoA Isotetradecanoyl-CoA  (cytosol)
   Genes: g.25856.CDS.3297 or g.25856.CDS.4044 or g.25856.CDS.4988 or g.25856.CDS.4481

9. 3-methylbutanoyl-CoA[acyl-carrier-protein] transferase
   acyl carrier protein + Isovaleryl-CoA ⇌ 3-methylbutanoyl-ACP,isovaleryl-ACP + Coenzyme A  (cytosol)
   Genes: g.25856.CDS.3297 or g.25856.CDS.4044 or g.25856.CDS.4481 or g.25856.CDS.4988

10. hexadecanoyl-ACP[acyl-carrier-protein] transferase
   Coenzyme A + Palmitoyl-ACP (n-C16:0ACP) ⇌ acyl carrier protein + Palmitoyl-CoA (n-C16:0CoA)  (cytosol)
   Genes: g.25856.CDS.4044 or g.25856.CDS.4988 or g.25856.CDS.4481 or g.25856.CDS.3297

11. stearyl-ACP[acyl-carrier-protein] transferase
   Coenzyme A + Octadecanoyl-ACP (n-C18:0ACP) ⇌ acyl carrier protein + Stearoyl-CoA (n-C18:0CoA)  (cytosol)
   Genes: g.25856.CDS.3297 or g.25856.CDS.4044 or g.25856.CDS.4481 or g.25856.CDS.4988

12. tetradecanoyl-ACP[acyl-carrier-protein] transferase
   Coenzyme A + Myristoyl-ACP (n-C14:0ACP) ⇌ acyl carrier protein + Tetradecanoyl-CoA (n-C14:0CoA)  (cytosol)
   Genes: g.25856.CDS.3297 or g.25856.CDS.4044 or g.25856.CDS.4481 or g.25856.CDS.4988

13. myristoyl-1-acylglycerol-3-phosphate O-acyltransferase
   1-tetradecanoyl-sn-glycerol 3-phosphate + Tetradecanoyl-CoA (n-C14:0CoA) → Coenzyme A + 1,2-ditetradecanoyl-sn-glycerol 3-phosphate  (cytosol)
   Genes: g.25856.CDS.2221

14. CDP-diacylglycerol synthetase (n-C14:0), EC 2.7.7.41
   CTP + proton + 1,2-ditetradecanoyl-sn-glycerol 3-phosphate → CDP-1,2-ditetradecanoylglycerol + Diphosphate  (cytosol)
   Genes: g.25856.CDS.4133

15. Phosphatidylglycerol synthase (n-C14:0)
   CDP-1,2-ditetradecanoylglycerol + Glycerol 3-phosphate → CMP + proton + Phosphatidylglycerophosphate (ditetradecanoyl, n-C14:0)  (cytosol)
   Genes: g.25856.CDS.4859 or g.25856.CDS.2267

16. Phosphatidylserine syntase (n-C14:0)
   CDP-1,2-ditetradecanoylglycerol + L-serine → CMP + proton + phosphatidylserine (ditetradecanoyl, n-C14:0)  (cytosol)
   Genes: g.25856.CDS.1123

17. Phosphatidylserine decarboxylase (n-C14:0)
   proton + phosphatidylserine (ditetradecanoyl, n-C14:0) → carbon dioxide + phosphatidylethanolamine (ditetradecanoyl, n-C14:0)  (cytosol)
   Genes: g.25856.CDS.5525

18. stearoyl-1-acylglycerol-3-phosphate O-acyltransferase
   1-octadecanoyl-sn-glycerol 3-phosphate + Stearoyl-CoA (n-C18:0CoA) → Coenzyme A + 1,2-dioctadecanoyl-sn-glycerol 3-phosphate  (cytosol)
   Genes: g.25856.CDS.2221

19. CDP-diacylglycerol synthetase (n-C18:0), EC 2.7.7.41
   CTP + proton + 1,2-dioctadecanoyl-sn-glycerol 3-phosphate → CDP-1,2-dioctadecanoylglycerol + Diphosphate  (cytosol)
   Genes: g.25856.CDS.4133

20. Phosphatidylglycerol synthase (n-C18:0), EC 2.7.8.5
   CDP-1,2-dioctadecanoylglycerol + Glycerol 3-phosphate → CMP + proton + Phosphatidylglycerophosphate (dioctadecanoyl, n-C18:0)  (cytosol)
   Genes: g.25856.CDS.4859 or g.25856.CDS.2267

21. phosphatidylglycerol phosphate phosphatase (n-C18:0), EC 3.1.3.27
   Water + Phosphatidylglycerophosphate (dioctadecanoyl, n-C18:0) → Phosphatidylglycerol (dioctadecanoyl, n-C18:0) + hydrogenphosphate  (cytosol)
   Genes: unknown gene

22. stearoyl-cardiolipin synthase
   2 Phosphatidylglycerol (dioctadecanoyl, n-C18:0) ⇌ cardiolipin (tetraoctadecanoyl, n-C18:0) + Glycerol  (cytosol)
   Genes: g.25856.CDS.879 or g.25856.CDS.3356

23. myristoyl-cardiolipin synthase
   2 Phosphatidylglycerol (ditetradecanoyl, n-C14:0) ⇌ cardiolipin (tetratetradecanoyl, n-C14:0) + Glycerol  (cytosol)
   Genes: g.25856.CDS.3356 or g.25856.CDS.879

24. palmitoyl-cardiolipin synthase
   2 Phosphatidylglycerol (dihexadecanoyl, n-C16:0) ⇌ cardiolipin (tetrahexadecanoyl, n-C16:0) + Glycerol  (cytosol)
   Genes: g.25856.CDS.879 or g.25856.CDS.3356

25. anteisopentadecanoyl-cardiolipin synthase
   2 Phosphatidylglycerol (12-methyl-tetradecanoyl, anteiso-C15) ⇌ cardiolipin (12-methyl-tetradecanoyl, anteiso-C15) + Glycerol  (cytosol)
   Genes: g.25856.CDS.3356 or g.25856.CDS.879

26. anteisoheptadecanoyl-cardiolipin synthase
   2 Phosphatidylglycerol (14-methyl-hexadecanoyl, anteiso-C17) ⇌ cardiolipin (14-methyl-hexadecanoyl, anteiso-C17) + Glycerol  (cytosol)
   Genes: g.25856.CDS.879 or g.25856.CDS.3356

27. isotetradecanoyl-cardiolipin synthase
   2 Phosphatidylglycerol (12-methyltridecanoyl, iso-C14) ⇌ cardiolipin (12-methyl-tridecanoyl, iso-C14) + Glycerol  (cytosol)
   Genes: g.25856.CDS.879 or g.25856.CDS.3356

28. isopentadecanoyl-cardiolipin synthase
   2 Phosphatidylglycerol (13-methyltetradecanoyl, iso-C15) ⇌ cardiolipin (13-methyl-tetradecanoyl, iso-C15) + Glycerol  (cytosol)
   Genes: g.25856.CDS.879 or g.25856.CDS.3356

29. isohexadecanoyl-cardiolipin synthase
   2 Phosphatidylglycerol (14-methylpentadecanoyl, iso-C16) ⇌ cardiolipin (14-methyl-pentadecanoyl, iso-C16) + Glycerol  (cytosol)
   Genes: g.25856.CDS.3356 or g.25856.CDS.879

30. isoheptadecanoyl-cardiolipin synthase
   2 Phosphatidylglycerol (15-methyl-hexadecanoyl, iso-C17) ⇌ cardiolipin (15-methyl-hexadecanoyl, iso-C17) + Glycerol  (cytosol)
   Genes: g.25856.CDS.879 or g.25856.CDS.3356

31. Glycerol Kinase, EC 2.7.1.30
   ATP + Glycerol → ADP + Glycerol 3-phosphate + proton  (cytosol)
   Genes: g.25856.CDS.2757

32. glycerol-3-phosphate acyltransferase (C12:0), EC 2.3.1.15
   Dodecanoyl-ACP (n-C12:0ACP) + Glycerol 3-phosphate → 1-acyl-sn-glycerol 3-phosphate(2-) + acyl carrier protein  (cytosol)
   Genes: (g.25856.CDS.2033) and (g.25856.CDS.4067)

33. 1-tetradecanoyl-sn-glycerol 3-phosphate O-acyltransferase (n-C12:0), EC 2.3.1.51
   1-acyl-sn-glycerol 3-phosphate(2-) + Dodecanoyl-ACP (n-C12:0ACP) → acyl carrier protein + 1,2-didodecanoyl-sn-glycerol 3-phosphate  (cytosol)
   Genes: g.25856.CDS.2221

34. CDP-diacylglycerol synthetase (n-C12:0), EC 2.7.7.41
   CTP + proton + 1,2-didodecanoyl-sn-glycerol 3-phosphate → CDP-1,2-didodecanoylglycerol + Diphosphate  (cytosol)
   Genes: g.25856.CDS.4133

35. Phosphatidylglycerol synthase (n-C12:0), EC 2.7.8.5
   CDP-1,2-didodecanoylglycerol + Glycerol 3-phosphate → CMP + proton + Phosphatidylglycerophosphate (didodecanoyl, n-C12:0)  (cytosol)
   Genes: g.25856.CDS.2267 or g.25856.CDS.4859

36. Phosphatidylserine syntase (n-C12:0), EC 2.7.8.8
   CDP-1,2-didodecanoylglycerol + L-serine → CMP + proton + phosphatidylserine (didodecanoyl, n-C12:0)  (cytosol)
   Genes: g.25856.CDS.1123

37. Phosphatidylserine decarboxylase (n-C12:0), EC 4.1.1.65
   proton + phosphatidylserine (didodecanoyl, n-C12:0) → carbon dioxide + phosphatidylethanolamine (didodecanoyl, n-C12:0)  (cytosol)
   Genes: g.25856.CDS.5525

38. Lysophospholipase L1 (2-acylglycerophosphotidate, n-C12:0)
   1-acyl-sn-glycerol 3-phosphate(2-) + Water → laurate + Glycerol 3-phosphate + proton  (cytosol)
   Genes: g.25856.CDS.3371

39. glycerol-3-phosphate acyltransferase (C14:0), EC 2.3.1.15
   Glycerol 3-phosphate + Myristoyl-ACP (n-C14:0ACP) → 1-tetradecanoyl-sn-glycerol 3-phosphate + acyl carrier protein  (cytosol)
   Genes: (g.25856.CDS.2033) and (g.25856.CDS.4067)

40. 1-tetradecanoyl-sn-glycerol 3-phosphate O-acyltransferase (n-C14:0), EC 2.3.1.51
   1-tetradecanoyl-sn-glycerol 3-phosphate + Myristoyl-ACP (n-C14:0ACP) → acyl carrier protein + 1,2-ditetradecanoyl-sn-glycerol 3-phosphate  (cytosol)
   Genes: g.25856.CDS.2221

41. Lysophospholipase L1 (2-acylglycerophosphotidate, n-C14:0)
   1-tetradecanoyl-sn-glycerol 3-phosphate + Water → Glycerol 3-phosphate + proton + tetradecanoate (n-C14:0)  (cytosol)
   Genes: g.25856.CDS.3371

42. glycerol-3-phosphate acyltransferase (C14:1), EC 2.3.1.15
   Glycerol 3-phosphate + cis-tetradec-7-enoyl-[acyl-carrier protein] (n-C14:1) → 1-tetradec-7-enoyl-sn-glycerol 3-phosphate + acyl carrier protein  (cytosol)
   Genes: (g.25856.CDS.4067) and (g.25856.CDS.2033)

43. 1-tetradec-7-enoyl-sn-glycerol 3-phosphate O-acyltransferase (n-C14:1), EC 2.3.1.51
   1-tetradec-7-enoyl-sn-glycerol 3-phosphate + cis-tetradec-7-enoyl-[acyl-carrier protein] (n-C14:1) → acyl carrier protein + 1,2-ditetradec-7-enoyl-sn-glycerol 3-phosphate  (cytosol)
   Genes: g.25856.CDS.2221

44. CDP-diacylglycerol synthetase (n-C14:1), EC 2.7.7.41
   CTP + proton + 1,2-ditetradec-7-enoyl-sn-glycerol 3-phosphate → CDP-1,2-ditetradec-7-enoylglycerol + Diphosphate  (cytosol)
   Genes: g.25856.CDS.4133

45. Phosphatidylglycerol synthase (n-C14:1)
   CDP-1,2-ditetradec-7-enoylglycerol + Glycerol 3-phosphate → CMP + proton + Phosphatidylglycerophosphate (ditetradec-7-enoyl, n-C14:1)  (cytosol)
   Genes: g.25856.CDS.4859 or g.25856.CDS.2267

46. Phosphatidylserine syntase (n-C14:1)
   CDP-1,2-ditetradec-7-enoylglycerol + L-serine → CMP + proton + phosphatidylserine (ditetradec-7-enoyl, n-C14:1)  (cytosol)
   Genes: g.25856.CDS.1123

47. Phosphatidylserine decarboxylase (n-C14:1)
   proton + phosphatidylserine (ditetradec-7-enoyl, n-C14:1) → carbon dioxide + phosphatidylethanolamine (ditetradec-7-enoyl, n-C14:1)  (cytosol)
   Genes: g.25856.CDS.5525

48. Lysophospholipase L1 (2-acylglycerophosphotidate, n-C14:1)
   1-tetradec-7-enoyl-sn-glycerol 3-phosphate + Water → Glycerol 3-phosphate + proton + tetradecenoate (n-C14:1)  (cytosol)
   Genes: g.25856.CDS.3371

49. glycerol-3-phosphate acyltransferase (C16:0), EC 2.3.1.15
   Glycerol 3-phosphate + Palmitoyl-ACP (n-C16:0ACP) → 1-hexadecanoyl-sn-glycerol 3-phosphate + acyl carrier protein  (cytosol)
   Genes: (g.25856.CDS.4067) and (g.25856.CDS.2033)

50. palmitoyl-1-acylglycerol-3-phosphate O-acyltransferase
   1-hexadecanoyl-sn-glycerol 3-phosphate + Palmitoyl-CoA (n-C16:0CoA) → Coenzyme A + 1,2-dihexadecanoyl-sn-glycerol 3-phosphate  (cytosol)
   Genes: g.25856.CDS.2221

51. CDP-diacylglycerol synthetase (n-C16:0), EC 2.7.7.41
   CTP + proton + 1,2-dihexadecanoyl-sn-glycerol 3-phosphate → CDP-1,2-dihexadecanoylglycerol + Diphosphate  (cytosol)
   Genes: g.25856.CDS.4133

52. Phosphatidylglycerol synthase (n-C16:0), EC 2.7.8.5
   CDP-1,2-dihexadecanoylglycerol + Glycerol 3-phosphate → CMP + proton + Phosphatidylglycerophosphate (dihexadecanoyl, n-C16:0)  (cytosol)
   Genes: g.25856.CDS.2267 or g.25856.CDS.4859

53. Phosphatidylserine syntase (n-C16:0), EC 2.7.8.8
   CDP-1,2-dihexadecanoylglycerol + L-serine → CMP + proton + phosphatidylserine (dihexadecanoyl, n-C16:0)  (cytosol)
   Genes: g.25856.CDS.1123

54. Phosphatidylserine decarboxylase (n-C16:0), EC 4.1.1.65
   proton + phosphatidylserine (dihexadecanoyl, n-C16:0) → carbon dioxide + phosphatidylethanolamine (dihexadecanoyl, n-C16:0)  (cytosol)
   Genes: g.25856.CDS.5525

55. 1-hexadecanoyl-sn-glycerol 3-phosphate O-acyltransferase (n-C16:0), EC 2.3.1.51
   1-hexadecanoyl-sn-glycerol 3-phosphate + Palmitoyl-ACP (n-C16:0ACP) → acyl carrier protein + 1,2-dihexadecanoyl-sn-glycerol 3-phosphate  (cytosol)
   Genes: g.25856.CDS.2221

56. Lysophospholipase L1 (2-acylglycerophosphotidate, n-C16:0)
   1-hexadecanoyl-sn-glycerol 3-phosphate + Water → Glycerol 3-phosphate + proton + Hexadecanoate (n-C16:0)  (cytosol)
   Genes: g.25856.CDS.3371

57. glycerol-3-phosphate acyltransferase (C16:1), EC 2.3.1.15
   Glycerol 3-phosphate + cis-hexadec-9-enoyl-[acyl-carrier protein] (n-C16:1) → 1-hexadec-9-enoyl-sn-glycerol 3-phosphate + acyl carrier protein  (cytosol)
   Genes: (g.25856.CDS.2033) and (g.25856.CDS.4067)

58. 1-hexadec-7-enoyl-sn-glycerol 3-phosphate O-acyltransferase (n-C16:1), EC 2.3.1.51
   1-hexadec-9-enoyl-sn-glycerol 3-phosphate + cis-hexadec-9-enoyl-[acyl-carrier protein] (n-C16:1) → acyl carrier protein + 1,2-dihexadec-9-enoyl-sn-glycerol 3-phosphate  (cytosol)
   Genes: g.25856.CDS.2221

59. CDP-diacylglycerol synthetase (n-C16:1), EC 2.7.7.41
   CTP + proton + 1,2-dihexadec-9-enoyl-sn-glycerol 3-phosphate → CDP-1,2-dihexadec-9-enoylglycerol + Diphosphate  (cytosol)
   Genes: g.25856.CDS.4133

60. Phosphatidylglycerol synthase (n-C16:1), EC 2.7.8.5
   CDP-1,2-dihexadec-9-enoylglycerol + Glycerol 3-phosphate → CMP + proton + Phosphatidylglycerophosphate (dihexadec-9-enoyl, n-C16:1)  (cytosol)
   Genes: g.25856.CDS.2267 or g.25856.CDS.4859

61. Phosphatidylserine syntase (n-C16:1), EC 2.7.8.8
   CDP-1,2-dihexadec-9-enoylglycerol + L-serine → CMP + proton + phosphatidylserine (dihexadec-9-enoyl, n-C16:1)  (cytosol)
   Genes: g.25856.CDS.1123

62. Phosphatidylserine decarboxylase (n-C16:1), EC 4.1.1.65
   proton + phosphatidylserine (dihexadec-9-enoyl, n-C16:1) → carbon dioxide + phosphatidylethanolamine (dihexadec-9enoyl, n-C16:1)  (cytosol)
   Genes: g.25856.CDS.5525

63. Lysophospholipase L1 (2-acylglycerophosphotidate, n-C16:1)
   1-hexadec-9-enoyl-sn-glycerol 3-phosphate + Water → Glycerol 3-phosphate + proton + Hexadecenoate (n-C16:1)  (cytosol)
   Genes: g.25856.CDS.3371

64. glycerol-3-phosphate acyltransferase (C18:0), EC 2.3.1.15
   Glycerol 3-phosphate + Octadecanoyl-ACP (n-C18:0ACP) → 1-octadecanoyl-sn-glycerol 3-phosphate + acyl carrier protein  (cytosol)
   Genes: (g.25856.CDS.2033) and (g.25856.CDS.4067)

65. 1-octadecanoyl-sn-glycerol 3-phosphate O-acyltransferase (n-C18:0), EC 2.3.1.51
   1-octadecanoyl-sn-glycerol 3-phosphate + Octadecanoyl-ACP (n-C18:0ACP) → acyl carrier protein + 1,2-dioctadecanoyl-sn-glycerol 3-phosphate  (cytosol)
   Genes: g.25856.CDS.2221

66. Lysophospholipase L1 (2-acylglycerophosphotidate, n-C18:0)
   1-octadecanoyl-sn-glycerol 3-phosphate + Water → Glycerol 3-phosphate + proton + octadecanoate (n-C18:0)  (cytosol)
   Genes: g.25856.CDS.3371

67. glycerol-3-phosphate acyltransferase (C18:1), EC 2.3.1.15
   Glycerol 3-phosphate + cis-octadec-11-enoyl-[acyl-carrier protein] (n-C18:1) → 1-octadec-11-enoyl-sn-glycerol 3-phosphate + acyl carrier protein  (cytosol)
   Genes: (g.25856.CDS.2033) and (g.25856.CDS.4067)

68. 1-octadec-7-enoyl-sn-glycerol 3-phosphate O-acyltransferase (n-C18:1), EC 2.3.1.51
   1-octadec-11-enoyl-sn-glycerol 3-phosphate + cis-octadec-11-enoyl-[acyl-carrier protein] (n-C18:1) → acyl carrier protein + 1,2-dioctadec-11-enoyl-sn-glycerol 3-phosphate  (cytosol)
   Genes: g.25856.CDS.2221

69. CDP-diacylglycerol synthetase (n-C18:1), EC 2.7.7.41
   CTP + proton + 1,2-dioctadec-11-enoyl-sn-glycerol 3-phosphate → CDP-1,2-dioctadec-11-enoylglycerol + Diphosphate  (cytosol)
   Genes: g.25856.CDS.4133

70. Phosphatidylglycerol synthase (n-C18:1), EC 2.7.8.5
   CDP-1,2-dioctadec-11-enoylglycerol + Glycerol 3-phosphate → CMP + proton + Phosphatidylglycerophosphate (dioctadec-11-enoyl, n-C18:1)  (cytosol)
   Genes: g.25856.CDS.4859 or g.25856.CDS.2267

71. Phosphatidylserine syntase (n-C18:1), EC 2.7.8.8
   CDP-1,2-dioctadec-11-enoylglycerol + L-serine → CMP + proton + phosphatidylserine (dioctadec-11-enoyl, n-C18:1)  (cytosol)
   Genes: g.25856.CDS.1123

72. Phosphatidylserine decarboxylase (n-C18:1), EC 4.1.1.65
   proton + phosphatidylserine (dioctadec-11-enoyl, n-C18:1) → carbon dioxide + phosphatidylethanolamine (dioctadec-11-enoyl, n-C18:1)  (cytosol)
   Genes: g.25856.CDS.5525

73. Lysophospholipase L1 (2-acylglycerophosphotidate, n-C18:1)
   1-octadec-11-enoyl-sn-glycerol 3-phosphate + Water → Glycerol 3-phosphate + proton + octadecenoate (n-C18:1)  (cytosol)
   Genes: g.25856.CDS.3371

74. anteisopentadecanoyl-glycerol-3-phosphate O-acyltransferase
   fa4coa,Anteiso-C15:0 CoA Anteisopentadecanoyl-CoA + Glycerol 3-phosphate + proton → 1-anteisopentadecanoyl-sn-glycerol 3-phosphate (12-methyl-tetradecanoyl, anteiso-C15) + Coenzyme A  (cytosol)
   Genes: (g.25856.CDS.4067) and (g.25856.CDS.2033)

75. anteisopentadecanoyl-1-acylglycerol-3-phosphate O-acyltransferase
   1-anteisopentadecanoyl-sn-glycerol 3-phosphate (12-methyl-tetradecanoyl, anteiso-C15) + fa4coa,Anteiso-C15:0 CoA Anteisopentadecanoyl-CoA → Coenzyme A + proton + 1,2-dianteisopentadecanoyl-sn-glycerol 3-phosphate (12-methyl-tetradecanoyl, anteiso-C15)  (cytosol)
   Genes: g.25856.CDS.2221

76. anteisopentadecanoyl-phosphatidate cytidylyltransferase
   CTP + proton + 1,2-dianteisopentadecanoyl-sn-glycerol 3-phosphate (12-methyl-tetradecanoyl, anteiso-C15) → CDP-1,2-dianteisopentadecanoylglycerol (12-methyl-tetradecanoyl, anteiso-C15) + Diphosphate  (cytosol)
   Genes: g.25856.CDS.4133

77. anteisopentadecanoyl-CDPdiacylglycerolsn-glycerol-3-phosphate 3-phosphatidyltransferase
   CDP-1,2-dianteisopentadecanoylglycerol (12-methyl-tetradecanoyl, anteiso-C15) + Glycerol 3-phosphate → CMP + proton + Phosphatidylglycerophosphate (12-methyl-tetradecanoyl, anteiso-C15)  (cytosol)
   Genes: g.25856.CDS.4859 or g.25856.CDS.2267

78. anteisopentadecanoyl-CDPdiacylglycerol-serine O-phosphatidyltransferase
   CDP-1,2-dianteisopentadecanoylglycerol (12-methyl-tetradecanoyl, anteiso-C15) + L-serine → CMP + proton + Phosphatidylserine (12-methyl-tetradecanoyl, anteiso-C15)  (cytosol)
   Genes: g.25856.CDS.1123

79. anteisopentadecanoyl-phosphatidylserine decarboxylase
   proton + Phosphatidylserine (12-methyl-tetradecanoyl, anteiso-C15) → carbon dioxide + Phosphatidylethanolamine (12-methyl-tetradecanoyl, anteiso-C15)  (cytosol)
   Genes: g.25856.CDS.5525

80. anteisoheptadecanoyl-glycerol-3-phosphate O-acyltransferase
   fa12coa,Anteiso-C17:0 CoA Anteisoheptadecanoyl-CoA + Glycerol 3-phosphate → 1-anteisoheptadecanoyl-sn-glycerol 3-phosphate (14-methyl-hexadecanoyl, anteiso-C17) + Coenzyme A  (cytosol)
   Genes: (g.25856.CDS.2033) and (g.25856.CDS.4067)

81. anteisoheptadecanoyl-1-acylglycerol-3-phosphate O-acyltransferase
   1-anteisoheptadecanoyl-sn-glycerol 3-phosphate (14-methyl-hexadecanoyl, anteiso-C17) + fa12coa,Anteiso-C17:0 CoA Anteisoheptadecanoyl-CoA → Coenzyme A + 1,2-dianteisoheptadecanoyl-sn-glycerol 3-phosphate (14-methyl-hexadecanoyl, anteiso-C17)  (cytosol)
   Genes: g.25856.CDS.2221

82. anteisoheptadecanoyl-phosphatidate cytidylyltransferase
   CTP + proton + 1,2-dianteisoheptadecanoyl-sn-glycerol 3-phosphate (14-methyl-hexadecanoyl, anteiso-C17) → CDP-1,2-dianteisoheptadecanoylglycerol (14-methyl-hexadecanoyl, anteiso-C17) + Diphosphate  (cytosol)
   Genes: g.25856.CDS.4133

83. anteisoheptadecanoyl-CDPdiacylglycerolsn-glycerol-3-phosphate 3-phosphatidyltransferase
   CDP-1,2-dianteisoheptadecanoylglycerol (14-methyl-hexadecanoyl, anteiso-C17) + Glycerol 3-phosphate → CMP + proton + Phosphatidylglycerophosphate (14-methyl-hexadecanoyl, anteiso-C17)  (cytosol)
   Genes: g.25856.CDS.2267 or g.25856.CDS.4859

84. anteisoheptadecanoyl-Phosphatidylglycerophosphate phosphohydrolase
   Water + Phosphatidylglycerophosphate (14-methyl-hexadecanoyl, anteiso-C17) → Phosphatidylglycerol (14-methyl-hexadecanoyl, anteiso-C17) + hydrogenphosphate  (cytosol)
   Genes: unknown gene

85. anteisoheptadecanoyl-CDPdiacylglycerol-serine O-phosphatidyltransferase
   CDP-1,2-dianteisoheptadecanoylglycerol (14-methyl-hexadecanoyl, anteiso-C17) + L-serine → CMP + proton + Phosphatidylserine (14-methyl-hexadecanoyl, anteiso-C17)  (cytosol)
   Genes: g.25856.CDS.1123

86. anteisoheptadecanoyl-phosphatidylserine decarboxylase
   proton + Phosphatidylserine (14-methyl-hexadecanoyl, anteiso-C17) → carbon dioxide + Phosphatidylethanolamine (14-methyl-hexadecanoyl, anteiso-C17)  (cytosol)
   Genes: g.25856.CDS.5525

87. anteisoheptadecanoyl-phosphatidic acid phosphatase
   Water + 1,2-dianteisoheptadecanoyl-sn-glycerol 3-phosphate (14-methyl-hexadecanoyl, anteiso-C17) → 1,2-Dianteisoheptadecanoyl-sn-glycerol + hydrogenphosphate  (cytosol)

88. anteisoheptadecanoyl-UDP-glucosyltransferase (monoglucosyl)
   1,2-Dianteisoheptadecanoyl-sn-glycerol + UDPglucose ⇌ proton + Monoglucosyl-1,2 dianteisoheptadecanoylglycerol + UDP  (cytosol)
   Genes: unknown gene

89. anteisoheptadecanoyl-UDP-glucosyltransferase (diglucosyl)
   Monoglucosyl-1,2 dianteisoheptadecanoylglycerol + UDPglucose ⇌ Diglucosyl-1,2 dianteisoheptadecanoylglycerol + proton + UDP  (cytosol)
   Genes: unknown gene

Subsystem: Glycerophospholipid metabolism